Cardiolipin Biosynthesis CL(i-13:0/a-21:0/a-17:0/i-17:0) (SMP0056299, PW057217)

Organism: Homo sapiens
Category: Disease

Summary:
Cardiolipin (CL) is an important component of the inner mitochondrial membrane where it constitutes about 20% of the total lipid composition. It is essential for the optimal function of numerous enzymes that are involved in mitochondrial energy metabolism. (Wikipedia) Cardiolipin biosynthesis occurs mainly in the mitochondria, but there also exists an alternative synthesis route for CDP-diacylglycerol that takes place in the endoplasmic reticulum. This second route may supplement this pathway. All membrane-localized enzymes are coloured dark green in the image. First, dihydroxyacetone phosphate (or glycerone phosphate) from glycolysis is used by the cytosolic enzyme glycerol-3-phosphate dehydrogenase [NAD(+)] to synthesize sn-glycerol 3-phosphate. Second, the mitochondrial outer membrane enzyme glycerol-3-phosphate acyltransferase esterifies an acyl-group to the sn-1 position of sn-glycerol 3-phosphate to form 1-acyl-sn-glycerol 3-phosphate (lysophosphatidic acid or LPA). Third, the enzyme 1-acyl-sn-glycerol-3-phosphate acyltransferase converts LPA into phosphatidic acid (PA or 1,2-diacyl-sn-glycerol 3-phosphate) by esterifying an acyl-group to the sn-2 position of the glycerol backbone. PA is then transferred to the inner mitochondrial membrane to continue cardiolipin synthesis. Fourth, magnesium-dependent phosphatidate cytidylyltransferase catalyzes the conversion of PA into CDP-diacylglycerol. Fifth, CDP-diacylglycerol--glycerol-3-phosphate 3-phosphatidyltransferase synthesizes phosphatidylglycerophosphate (PGP). Sixth, phosphatidylglycerophosphatase and protein-tyrosine phosphatase dephosphorylates PGP to form phosphatidylglycerol (PG). Last, cardiolipin synthase catalyzes the synthesis of cardiolipin by transferring a phosphatidyl group from a second CDP-diacylglycerol to PG. It requires a divalent metal cation cofactor. Newly synthesized cardiolipins undergo remodeling, a process carried out by the enzyme tafazzin. A mutated tafazzin gene disrupts this post-synthetic remodeling and causes Barth syndrome (BTHS), an X-linked human disease (PMID: 16973164). BTHS patients seem to lack acyl specificity and consequently, many potential cardiolipin species can exist (PMID: 16226238).

Proteins:
Phosphatidate cytidylyltransferase 2 (CDS2, O95674); Cardiolipin synthase (CRLS1, Q9UJA2); CDP-diacylglycerol--glycerol-3-phosphate 3-phosphatidyltransferase, mitochondrial (PGS1, Q32NB8); Glycerol-3-phosphate acyltransferase 1, mitochondrial (GPAM, Q9HCL2); Glycerol-3-phosphate dehydrogenase [NAD(+)], cytoplasmic (GPD1, P21695); Phosphatidylglycerophosphatase and protein-tyrosine phosphatase 1 (PTPMT1, Q8WUK0); 1-acyl-sn-glycerol-3-phosphate acyltransferase epsilon (AGPAT5, Q9NUQ2)

Metabolites:
Anteisoheneicosanoyl-CoA; CDP-DG(a-17:0/i-17:0); CDP-DG(i-13:0/a-21:0); CL(i-13:0/a-21:0/a-17:0/i-17:0); Coenzyme A; Cytidine monophosphate; Cytidine triphosphate; Dihydroxyacetone phosphate; Glycerol 3-phosphate; Hydrogen Ion; Isotridecanoyl-CoA; LPA(i-13:0/0:0); NAD; NADH; PA(i-13:0/a-21:0); PG(i-13:0/a-21:0); PGP(i-13:0/a-21:0); Phosphate; Pyrophosphate; Water

Steps:
1. NADH + Dihydroxyacetone phosphate + Hydrogen Ion => NAD + Glycerol 3-phosphate; catalyst: Glycerol-3-phosphate dehydrogenase [NAD(+)], cytoplasmic (GPD1)
2. Isotridecanoyl-CoA + Glycerol 3-phosphate => Coenzyme A + LPA(i-13:0/0:0); catalyst: Glycerol-3-phosphate acyltransferase 1, mitochondrial (GPAM)
3. LPA(i-13:0/0:0) + Anteisoheneicosanoyl-CoA => Coenzyme A + PA(i-13:0/a-21:0); catalyst: 1-acyl-sn-glycerol-3-phosphate acyltransferase epsilon (AGPAT5)
4. Cytidine triphosphate + PA(i-13:0/a-21:0) => Pyrophosphate + CDP-DG(i-13:0/a-21:0); catalyst: Phosphatidate cytidylyltransferase 2 (CDS2); EC 2.7.7.41
5. CDP-DG(i-13:0/a-21:0) + Glycerol 3-phosphate => Cytidine monophosphate + PGP(i-13:0/a-21:0); catalyst: CDP-diacylglycerol--glycerol-3-phosphate 3-phosphatidyltransferase, mitochondrial (PGS1); EC 2.7.8.5
6. PGP(i-13:0/a-21:0) + Water => PG(i-13:0/a-21:0) + Phosphate; catalyst: Phosphatidylglycerophosphatase and protein-tyrosine phosphatase 1 (PTPMT1)
7. CDP-DG(a-17:0/i-17:0) + PG(i-13:0/a-21:0) => Cytidine monophosphate + CL(i-13:0/a-21:0/a-17:0/i-17:0); catalyst: Cardiolipin synthase (CRLS1)

Linked pathways:
Glycolysis via Dihydroxyacetone phosphate

References:
PMID 16678169, PMID 21173190, PMID 22409430, PMID 18238778, PMID 16460752, PMID 24549054, PMID 7772607, PMID 14702039, PMID 17974005